Folate biosynthesis in Streptococcus cristatus ATCC 51100
Subsystem of 889201.20 (emmamglass/ProbioticsAndWomensHealth), a genome-scale metabolic model of Streptococcus cristatus ATCC 51100. It holds 12 reactions and 9 genes.
The model file names no subsystems; reactions are grouped by the subsystem or pathway that their identifiers have in BiGG, VMH, KEGG or MetaCyc, so a group may be only a fragment of its pathway.
Gene identifiers with a prefix, such as fva:FV113G1_34140, appear to be sequence matches in KEGG and can belong to other species.

reaction | equation | compartment | EC | gene rule | PMID
rxn00302_c: Gtp 8,9-Hydrolase | H2O + GTP -> Formamidopyrimidine nucleoside triphosphate + H+ | cytosol | 3.5.4.16 | fva:FV113G1_34140 or ssa:SSA_0199 | -
rxn03419_c: Formamidopyrimidine Nucleoside Triphosphate Amidohydrolase | H2O + Formamidopyrimidine nucleoside triphosphate <-> Formate + 2,5-Diaminopyrimidine nucleoside triphosphate + H+ | cytosol | 3.5.4.16 | fva:FV113G1_34140 or ssa:SSA_0199 | -
rxn03421_c: 2,5-Diaminopyrimidine Nucleoside Triphosphate Mutase | 2,5-Diaminopyrimidine nucleoside triphosphate <-> 2,5-Diamino-6-(5'-triphosphoryl-3',4'-trihydroxy-2'-oxopentyl)- amino-4-oxopyrimidine | cytosol | 3.5.4.16 | fva:FV113G1_34140 or ssa:SSA_0199 | -
rxn03174_c: 2-Amino-4-Hydroxy-6-(Erythro-1,2,3-Trihydroxypropyl) Dihydropteridine Triphosphate Hydrolase | 2,5-Diamino-6-(5'-triphosphoryl-3',4'-trihydroxy-2'-oxopentyl)- amino-4-oxopyrimidine -> 7,8-Dihydroneopterin 3'-triphosphate + H2O | cytosol | 3.5.4.16 | fva:FV113G1_34140 or ssa:SSA_0199 | -
rxn03173_c: Dihydroneopterin triphosphate pyrophosphatase | H2O + 7,8-Dihydroneopterin 3'-triphosphate -> Dihydroneopterin phosphate + PPi + H+ | cytosol | 3.6.1.-, 3.6.1.67 | ssa:SSA_0854 or mro:MROS_2603 | -
rxn20499_c: Aminodeoxychorismate Synthase | Chorismate + L-Glutamine <-> ADC + L-Glutamate | cytosol | 2.6.1.85 | soi:I872_01090 | -
rxn19488_c: 7,8-dihydrofolate synthetase | ATP + L-Glutamate + Dihydropteroate -> ADP + Phosphate + H+ + Dihydrofolate | cytosol | 6.3.2.12, 6.3.2.17 | soi:I872_00735 or soi:I872_09890 | -
rxn19071_c: Aminodeoxychorismate Lyase | ADC -> Pyruvate + H+ + ABEE | cytosol | 4.1.3.38 | soi:I872_01090 | -
rxn30380_c: (2-amino-4-hydroxy-7,8-dihydropteridin-6-yl)methyl-diphosphate:4-aminobenzoate 2-amino-4-hydroxydihydropteridine-6-methenyltransferase | ABEE + 2-Amino-4-hydroxy-6-hydroxymethyl-7-8-dihydropteridinediphosphate -> Dihydropteroate + PPi | cytosol | 2.5.1.15 | soi:I872_00730 | -
rxn30369_c: 2-Amino-4-hydroxy-6-hydroxymethyl-7,8-dihydropteridine:4- | 6-hydroxymethyl dihydropterin + ABEE <-> H2O + Dihydropteroate | cytosol | 2.5.1.15 | soi:I872_00730 | -
rxn30368_c: Dihydroneopterin Aldolase | Dihydroneopterin <-> Glycolaldehyde + 6-hydroxymethyl dihydropterin | cytosol | 4.1.2.25 | ssa:SSA_0200 | -
rxn30396_c: 2-amino-4-hydroxy-6-hydroxymethyldihydropteridine diphosphokinase | ATP + 6-hydroxymethyl dihydropterin <-> AMP + 2 H+ + 2-Amino-4-hydroxy-6-hydroxymethyl-7-8-dihydropteridinediphosphate | cytosol | 2.7.6.3 | ssa:SSA_0200 | -

Genes: fva:FV113G1_34140, ssa:SSA_0199, soi:I872_00730, soi:I872_01090, soi:I872_00735, soi:I872_09890, ssa:SSA_0200, ssa:SSA_0854, mro:MROS_2603